One subsystem of YH_bin_32_pep (JianfengLiu1/Biohydrogen_GEMs_iMeta), a genome-scale metabolic model of an organism or community that the file does not name: 20 reactions and 16 genes.
The model file names no subsystems; reactions are grouped by the subsystem or pathway that their identifiers have in BiGG, VMH, KEGG or MetaCyc, so a group may be only a fragment of its pathway.

1. Aminobutyraldehyde dehydrogenase, EC 1.2.1.-, 1.2.1.19, 1.2.1.3
   4-Aminobutanal + H2O + NAD+ -> 4-Aminobutanoate + 2 H+ + NADH  (cytosol)
   Genes: YH_bin_32_GM000651

2. 4-aminobutyrate transaminase, EC 2.6.1.19
   4-Aminobutanoate + 2-Oxoglutarate -> L-Glutamate + Succinic semialdehyde  (cytosol)
   Genes: YH_bin_32_GM002300

3. N-acetylglutamate synthase, EC 2.3.1.1
   Acetyl-CoA + L-Glutamate -> N-Acetyl-L-glutamate + CoA + H+  (cytosol)
   Genes: YH_bin_32_GM002302

4. Acetylglutamate kinase, EC 2.7.2.8
   N-Acetyl-L-glutamate + ATP -> N-Acetyl-L-glutamyl 5-phosphate + ADP  (cytosol)
   Genes: YH_bin_32_GM002301

5. N-acetyl-g-glutamyl-phosphate reductase, EC 1.2.1.38
   N-Acetyl-L-glutamate 5-semialdehyde + NADP+ + Phosphate <-> N-Acetyl-L-glutamyl 5-phosphate + H+ + NADPH  (cytosol)
   Genes: YH_bin_32_GM002303

6. Acetylornithine transaminase, EC 2.6.1.11
   N2-Acetyl-L-ornithine + 2-Oxoglutarate <-> N-Acetyl-L-glutamate 5-semialdehyde + L-Glutamate  (cytosol)
   Genes: YH_bin_32_GM002300

7. Glutamate 5-kinase, EC 2.7.2.11
   ATP + L-Glutamate -> ADP + L-Glutamate 5-phosphate  (cytosol)
   Genes: YH_bin_32_GM001821

8. Glutamate-5-semialdehyde dehydrogenase, EC 1.2.1.41
   L-Glutamate 5-phosphate + H+ + NADPH -> L-Glutamate 5-semialdehyde + NADP+ + Phosphate  (cytosol)
   Genes: YH_bin_32_GM001820

9. L-glutamate 5-semialdehyde dehydratase (spontaneous)
   L-Glutamate 5-semialdehyde -> 1-Pyrroline-5-carboxylate + H2O + H+  (cytosol)
   Genes: none (spontaneous)

10. Pyrroline-5-carboxylate reductase, EC 1.5.1.2
   1-Pyrroline-5-carboxylate + 2 H+ + NADPH -> NADP+ + L-Proline  (cytosol)
   Genes: YH_bin_32_GM000567

11. Pyrroline-5-carboxylate reductase(nadh), EC 1.5.1.2, 1.5.99.8
   1-Pyrroline-5-carboxylate + 2 H+ + NADH -> NAD+ + L-Proline  (cytosol)
   Genes: YH_bin_32_GM000567

12. Ornithine transaminase, EC 2.6.1.13
   2-Oxoglutarate + Ornithine <-> L-Glutamate 5-semialdehyde + L-Glutamate  (cytosol)
   Genes: YH_bin_32_GM002300

13. Adenosylmethionine decarboxylase, EC 4.1.1.50
   S-Adenosyl-L-methionine + H+ -> S-Adenosylmethioninamine + CO2  (cytosol)
   Genes: YH_bin_32_GM001985 or YH_bin_32_GM002408

14. Spermidine synthase, EC 2.5.1.16
   S-Adenosylmethioninamine + Putrescine -> 5-Methylthioadenosine + H+ + Spermidine  (cytosol)
   Genes: YH_bin_32_GM001290

15. 5  methylthioadenosine phosphorylase, EC 2.4.2.28
   5-Methylthioadenosine + Phosphate -> 5-Methylthio-5-deoxy-D-ribose 1-phosphate + Adenine  (cytosol)
   Genes: YH_bin_32_GM002366

16. 5-methylthioribose-1-phosphate isomerase, EC 5.3.1.23
   5-Methylthio-5-deoxy-D-ribose 1-phosphate <-> 5-Methylthio-5-deoxy-D-ribulose 1-phosphate  (cytosol)
   Genes: YH_bin_32_GM002365

17. Arginine decarboxylase, EC 4.1.1.19
   L-Arginine + H+ -> Agmatine + CO2  (cytosol)
   Genes: YH_bin_32_GM000386

18. Carbamoyl-phosphate synthase (glutamine-hydrolysing), EC 6.3.5.5
   2 ATP + L-Glutamine + H2O + Bicarbonate -> 2 ADP + Carbamoyl phosphate + L-Glutamate + 2 H+ + Phosphate  (cytosol)
   Genes: YH_bin_32_GM000166

19. Ornithine carbamoyltransferase, EC 2.1.3.3
   Carbamoyl phosphate + Ornithine <-> L-Citrulline + H+ + Phosphate  (cytosol)
   Genes: YH_bin_32_GM002299

20. Ornithine Decarboxylase, EC 4.1.1.17
   H+ + Ornithine -> CO2 + Putrescine  (cytosol)
   Genes: YH_bin_32_GM000386

Subsystem: Arginine and proline metabolism